One subsystem of Sphingomonas_sp__Leaf357_SEED_model (roschlec/phdproject), a genome-scale metabolic model of Sphingomonas sp. Leaf357: 22 reactions and 34 genes.
The model file names no subsystems; reactions are grouped by the subsystem or pathway that their identifiers have in BiGG, VMH, KEGG or MetaCyc, so a group may be only a fragment of its pathway.

1. ATP oxaloacetate carboxy lyase transphosphorylatingphosphoenolpyruvate forming, EC 4.1.1.49
   ATP + Oxaloacetate -> ADP + CO2 + Phosphoenolpyruvate  (cytosol_0)
   Genes: fig|1736350.4.peg.2407

2. ITP oxaloacetate carboxy lyase adding ITP phosphoenolpyruvate forming, EC 4.1.1.32
   Oxaloacetate + ITP <-> CO2 + Phosphoenolpyruvate + IDP  (cytosol_0)
   Genes: fig|1736350.4.peg.2720

3. ATP pyruvate 2 O phosphotransferase, EC 2.7.1.40
   ATP + Pyruvate <-> ADP + Phosphoenolpyruvate + H+  (cytosol_0)
   Genes: fig|1736350.4.peg.3111

4. 2 phospho D glycerate hydro lyase phosphoenolpyruvate forming, EC 4.2.1.11
   2-Phospho-D-glycerate <-> H2O + Phosphoenolpyruvate  (cytosol_0)
   Genes: fig|1736350.4.peg.2145

5. GTP oxaloacetate carboxy lyase adding GTPphosphoenolpyruvate forming, EC 4.1.1.32
   Oxaloacetate + GTP -> CO2 + GDP + Phosphoenolpyruvate  (cytosol_0)
   Genes: fig|1736350.4.peg.2720

6. (S)-Lactate:NAD+ oxidoreductase, EC 1.1.1.27
   NAD + L-Lactate <-> NADH + Pyruvate + H+  (cytosol_0)
   Genes: fig|1736350.4.peg.730 or fig|1736350.4.peg.730

7. pyruvate thiamin diphosphate acetaldehydetransferase decarboxylating, EC 1.2.4.1, 2.2.1.6, 4.1.1.1
   Pyruvate + TPP + H+ -> CO2 + 2-Hydroxyethyl-ThPP  (cytosol_0)
   Genes: (fig|1736350.4.peg.3554 and (fig|1736350.4.peg.1836 or fig|1736350.4.peg.655 or fig|1736350.4.peg.3553)) or (fig|1736350.4.peg.2280 and fig|1736350.4.peg.2279)

8. 2-(alpha-Hydroxyethyl)thiamine diphosphate:lipoamide, EC 1.2.4.1
   Lipoamide + 2-Hydroxyethyl-ThPP <-> TPP + S-Acetyldihydrolipoamide  (cytosol_0)
   Genes: fig|1736350.4.peg.2279 and fig|1736350.4.peg.2280

9. acetyl-CoA:enzyme N6-(dihydrolipoyl)lysine S-acetyltransferase, EC 2.3.1.12
   Acetyl-CoA + Dihydrolipoamide <-> CoA + S-Acetyldihydrolipoamide  (cytosol_0)
   Genes: fig|1736350.4.peg.3385

10. 2-Phospho-D-glycerate 2,3-phosphomutase, EC 5.4.2.1, 5.4.2.11, 5.4.2.12
   2-Phospho-D-glycerate <-> 3-Phosphoglycerate  (cytosol_0)
   Genes: fig|1736350.4.peg.3118

11. ATP:3-phospho-D-glycerate 1-phosphotransferase, EC 2.7.2.3
   ATP + 3-Phosphoglycerate <-> ADP + 1,3-Bisphospho-D-glycerate  (cytosol_0)
   Genes: fig|1736350.4.peg.2059

12. D-Glyceraldehyde-3-phosphate:NAD+ oxidoreductase(phosphorylating), EC 1.2.1.12, 1.2.1.59
   NAD + Phosphate + Glyceraldehyde3-phosphate <-> NADH + H+ + 1,3-Bisphospho-D-glycerate  (cytosol_0)
   Genes: fig|1736350.4.peg.2057

13. 3 phospho D glycerate 1 2 phosphomutase, EC 5.4.2.1, 5.4.2.4
   H+ + 1,3-Bisphospho-D-glycerate <-> DPG  (cytosol_0)
   Genes: fig|1736350.4.peg.3504 or fig|1736350.4.peg.291

14. D-Glyceraldehyde-3-phosphate:NADP+ oxidoreductase(phosphorylating), EC 1.2.1.13, 1.2.1.59
   NADPH + H+ + 1,3-Bisphospho-D-glycerate -> NADP + Phosphate + Glyceraldehyde3-phosphate  (cytosol_0)
   Genes: fig|1736350.4.peg.1380

15. D glyceraldehyde 3 phosphate aldose ketose isomerase, EC 5.3.1.1
   Glyceraldehyde3-phosphate <-> Glycerone-phosphate  (cytosol_0)
   Genes: fig|1736350.4.peg.2114

16. Ethanol:NAD+ oxidoreductase, EC 1.1.1.1, 1.1.1.71
   NAD + Ethanol <-> NADH + H+ + Acetaldehyde  (cytosol_0)
   Genes: (fig|1736350.4.peg.2039 or fig|1736350.4.peg.1528 or fig|1736350.4.peg.981) or (fig|1736350.4.peg.2039 or fig|1736350.4.peg.1528 or fig|1736350.4.peg.981)

17. Acetaldehyde:NAD+ oxidoreductase, EC 1.2.1.3, 1.2.1.5
   H2O + NAD + Acetaldehyde -> NADH + Acetate + 2 H+  (cytosol_0)
   Genes: fig|1736350.4.peg.2631 or fig|1736350.4.peg.1531 or fig|1736350.4.peg.958 or fig|1736350.4.peg.974 or fig|1736350.4.peg.3617

18. Acetate:CoA ligase (AMP-forming), EC 6.2.1.1
   ATP + CoA + Acetate <-> PPi + AMP + Acetyl-CoA + H+  (cytosol_0)
   Genes: fig|1736350.4.peg.959 or fig|1736350.4.peg.2533

19. alpha-D-Glucose 6-phosphate ketol-isomerase, EC 5.1.3.15, 5.3.1.9
   D-glucose-6-phosphate <-> beta-D-Glucose 6-phosphate  (cytosol_0)
   Genes: fig|1736350.4.peg.3059 or fig|1736350.4.peg.758

20. beta-D-Glucose 6-phosphate ketol-isomerase, EC 5.3.1.9
   beta-D-Glucose 6-phosphate <-> D-fructose-6-phosphate  (cytosol_0)
   Genes: fig|1736350.4.peg.3059 or fig|1736350.4.peg.758

21. ATP beta D glucose 6 phosphotransferase, EC 2.7.1.1, 2.7.1.2
   ATP + beta-D-Glucose <-> ADP + H+ + beta-D-Glucose 6-phosphate  (cytosol_0)
   Genes: fig|1736350.4.peg.2452

22. D glucose 1 epimerase, EC 5.1.3.3
   D-Glucose <-> beta-D-Glucose  (cytosol_0)
   Genes: fig|1736350.4.peg.2574 or fig|1736350.4.peg.3171

Genes: fig|1736350.4.peg.2407, fig|1736350.4.peg.2279, fig|1736350.4.peg.2280, fig|1736350.4.peg.2720, fig|1736350.4.peg.3111, fig|1736350.4.peg.2057, fig|1736350.4.peg.2631, fig|1736350.4.peg.1531, fig|1736350.4.peg.958, fig|1736350.4.peg.974, fig|1736350.4.peg.3617, fig|1736350.4.peg.3059, fig|1736350.4.peg.758, fig|1736350.4.peg.730, fig|1736350.4.peg.2114, fig|1736350.4.peg.3385, fig|1736350.4.peg.2452, fig|1736350.4.peg.2059, fig|1736350.4.peg.3118, fig|1736350.4.peg.2039, fig|1736350.4.peg.1528, fig|1736350.4.peg.981, fig|1736350.4.peg.3554, fig|1736350.4.peg.1836, fig|1736350.4.peg.655, fig|1736350.4.peg.3553, fig|1736350.4.peg.2145, fig|1736350.4.peg.959, fig|1736350.4.peg.2533, fig|1736350.4.peg.3504, fig|1736350.4.peg.291, fig|1736350.4.peg.1380, fig|1736350.4.peg.2574, fig|1736350.4.peg.3171

Subsystem: Glycolysis / Gluconeogenesis